Path2Models BMID000000142506: Carbon fixation pathways in prokaryotes
Organism: Neisseria meningitidis serogroup B (strain G2136)
19 reactions and 33 genes.
The model assigns no subsystems; reactions are grouped by the KEGG pathway of their KEGG reaction, so a group may be only a fragment of its pathway. Arrows are two-way because the pipeline did not curate directions.

1. Succinate:CoA ligase (ADP-forming) (MNXR4958_i), EC 6.2.1.4, 6.2.1.5
   ADP + phosphate + succinyl-CoA(5-) <-> CoA + succinate(2-) + ATP  (intracellular)
   Genes: NMBG2136_0930 or NMBG2136_0931
   KEGG R00405

2. Succinate:(acceptor) oxidoreductase (MNXR55430_i), EC 1.3.5.1, 1.3.99.1
   H(+) + succinate(2-) + FAD <-> H(+) + FADH2 + fumarate(2-)  (intracellular)
   Genes: NMBG2136_0920 or NMBG2136_0921 or NMBG2136_0922 or NMBG2136_0923
   KEGG R00408

3. (S)-malate hydro-lyase (fumarate-forming) (MNXR2338_i), EC 4.2.1.2
   H2O + fumarate(2-) <-> (S)-malate  (intracellular)
   Genes: NMBG2136_1351 or NMBG2136_1491
   KEGG R01082

4. succinyl-CoA:malate CoA-transferase (MNXR14596_i), EC 2.8.3.-
   succinyl-CoA(5-) + (S)-malate <-> (S)-malyl-CoA + succinate(2-)  (intracellular)
   Genes: NMBG2136_0930 or NMBG2136_0931
   KEGG R00406

5. isocitrate hydro-lyase (cis-aconitate-forming) (MNXR30609_i), EC 4.2.1.3
   H2O + cis-aconitate(3-) <-> isocitrate(3-)  (intracellular)
   Genes: NMBG2136_1443 or NMBG2136_1667
   KEGG R01900

6. Isocitrate:NADP+ oxidoreductase (decarboxylating) (MNXR31729_i), EC 1.1.1.42
   CO(2) + 2-oxoglutarate + NADPH <-> NADP(+) + isocitrate(3-)  (intracellular)
   Genes: NMBG2136_0892
   KEGG R00267

7. 5,10-methylenetetrahydrofolate:NADP+ oxidoreductase (MNXR3642_i), EC 1.5.1.5
   (6R)-5,10-methylenetetrahydrofolate + NADP(+) <-> (6R)-5,10-methenyltetrahydrofolate + NADPH  (intracellular)
   Genes: NMBG2136_1979
   KEGG R01220

8. 5,10-Methenyltetrahydrofolate 5-hydrolase (decyclizing) (MNXR3641_i), EC 3.5.4.9, 6.3.4.3
   H2O + (6R)-5,10-methenyltetrahydrofolate <-> H(+) + 10-formyltetrahydrofolate(2-)  (intracellular)
   Genes: NMBG2136_1979
   KEGG R01655

9. Formate:tetrahydrofolate ligase (ADP-forming) (MNXR2319_i), EC 3.5.4.9, 6.3.4.3
   ATP + formate + (6S)-5,6,7,8-tetrahydrofolate <-> 10-formyltetrahydrofolate(2-) + ADP + phosphate  (intracellular)
   Genes: NMBG2136_0378 or NMBG2136_1437
   KEGG R00943

10. citrate hydro-lyase (cis-aconitate-forming) (MNXR443_i), EC 4.2.1.3, 4.2.1.4
   H2O + cis-aconitate(3-) <-> citrate  (intracellular)
   Genes: NMBG2136_1443 or NMBG2136_1667
   KEGG R01325

11. acetyl-CoA:oxaloacetate C-acetyltransferase [(pro-S)-carboxymethyl-forming, ADP-phosphorylating] (MNXR389_i), EC 2.3.3.8, 4.1.3.6
   CoA + citrate + ATP <-> acetyl-CoA(4-) + oxaloacetate + ADP + phosphate  (intracellular)
   Genes: NMBG2136_0925
   KEGG R00352

12. acetyl-CoA:phosphate acetyltransferase (MNXR4502_i), EC 2.3.1.8
   CoA + acetyl phosphate(2-) <-> acetyl-CoA(4-) + phosphate  (intracellular)
   Genes: NMBG2136_0570
   KEGG R00230

13. Acetyl-CoA:carbon-dioxide ligase (ADP-forming) (MNXR358_i), EC 6.4.1.2
   H(+) + malonyl-CoA(5-) + ADP + phosphate <-> acetyl-CoA(4-) + ATP + bicarbonate  (intracellular)
   Genes: NMBG2136_0358 or NMBG2136_0359 or NMBG2136_0626 or NMBG2136_1064
   KEGG R00742

14. pyruvate:ferredoxin 2-oxidoreductase (CoA-acetylating) (MNXR56605_i), EC 1.2.7.-, 1.2.7.1
   H(+) + CO(2) + reduced ferredoxin + acetyl-CoA(4-) <-> CoA + oxidized ferredoxin + pyruvate  (intracellular)
   Genes: NMBG2136_0919 or NMBG2136_0928 or NMBG2136_1242 or NMBG2136_1243 or NMBG2136_1244
   KEGG R01196

15. 2-oxoglutarate:ferredoxin oxidoreductase (decarboxylating) (MNXR3972_i), EC 1.2.7.3
   2 H(+) + CO(2) + 2 reduced ferredoxin + succinyl-CoA(5-) <-> CoA + 2 oxidized ferredoxin + 2-oxoglutarate  (intracellular)
   Genes: NMBG2136_0919 or NMBG2136_0926 or NMBG2136_0927 or NMBG2136_0928 or NMBG2136_1244
   KEGG R01197

16. ATP:pyruvate,water phosphotransferase (MNXR4414_i), EC 2.7.9.2
   H2O + pyruvate + ATP <-> 2 H(+) + AMP + phosphoenolpyruvate + phosphate  (intracellular)
   Genes: NMBG2136_0556 or NMBG2136_0091
   KEGG R00199

17. phosphate:oxaloacetate carboxy-lyase (adding phosphate;phosphoenolpyruvate-forming) (MNXR4381_i), EC 4.1.1.31
   H(+) + oxaloacetate + phosphate <-> CO(2) + H2O + phosphoenolpyruvate  (intracellular)
   Genes: NMBG2136_1962
   KEGG R00345

18. ATP:acetate phosphotransferase (MNXR390_i), EC 2.7.2.1, 2.7.2.15
   acetyl phosphate(2-) + ADP <-> acetate + ATP  (intracellular)
   Genes: NMBG2136_1399 or NMBG2136_1665
   KEGG R00315

19. 5-methyltetrahydrofolate:NAD+ oxidoreductase (MNXR3644_i), EC 1.5.1.20
   H(+) + NADH(2-) + (6R)-5,10-methylenetetrahydrofolate <-> 5-methyltetrahydrofolate(2-) + NAD(+)  (intracellular)
   Genes: NMBG2136_0916
   KEGG R07168

Genes: NMBG2136_0930, NMBG2136_0931, NMBG2136_1351, NMBG2136_1491, NMBG2136_1443, NMBG2136_1667, NMBG2136_0570, NMBG2136_1399, NMBG2136_1665, NMBG2136_0892, NMBG2136_1962, NMBG2136_0556, NMBG2136_0091, NMBG2136_0358, NMBG2136_0359, NMBG2136_0626, NMBG2136_1064, NMBG2136_0920, NMBG2136_0921, NMBG2136_0922, NMBG2136_0923, NMBG2136_0916, NMBG2136_1979, NMBG2136_0378, NMBG2136_1437, NMBG2136_0919, NMBG2136_0928, NMBG2136_1242, NMBG2136_1243, NMBG2136_1244, NMBG2136_0925, NMBG2136_0926, NMBG2136_0927